Biosynthesis of unsaturated fatty acids in Escherichia coli O18:K1:H7 (strain IHE3034 / ExPEC)
Subsystem of Path2Models BMID000000142367, a genome-scale metabolic model of Escherichia coli O18:K1:H7 (strain IHE3034 / ExPEC). It holds 11 reactions and 12 genes.
The model assigns no subsystems; reactions are grouped by the KEGG pathway of their KEGG reaction, so a group may be only a fragment of its pathway. Arrows are two-way because the pipeline did not curate directions.

1. R07765, EC 1.3.1.93
   H(+) + NADH(2-) + (2E)-Octadecenoyl-[acp] ⇌ Octadecanoyl-[acyl-carrier protein] + NAD(+)  (intracellular)
   Genes: ECOK1_1505

2. R07764, EC 4.2.1.134
   H2O + (2E)-Octadecenoyl-[acp] ⇌ 3-Hydroxyoctadecanoyl-[acp]  (intracellular)
   Genes: ECOK1_0181

3. R07763, EC 1.1.1.100
   H(+) + 3-Oxostearoyl-[acp] + NADPH ⇌ 3-Hydroxyoctadecanoyl-[acp] + NADP(+)  (intracellular)
   Genes: ECOK1_1200

4. R07759, EC 1.1.1.-, 1.1.1.211, 1.1.1.330
   H(+) + 3-oxooctadecanoyl-CoA(4-) + NADPH ⇌ 3-hydroxyoctadecanoyl-CoA(4-) + NADP(+)  (intracellular)
   Genes: ECOK1_1200

5. R07760, EC 4.2.1.-, 4.2.1.134, 4.2.1.17, 4.2.1.74
   H2O + trans-2-octadecenoyl-CoA(4-) ⇌ 3-hydroxyoctadecanoyl-CoA(4-)  (intracellular)

6. R07762, EC 2.3.1.179, 2.3.1.199, 2.3.1.41
   CO(2) + 3-Oxostearoyl-[acp] + holo-[acyl-carrier protein] ⇌ carboxyacetyl-[acyl-carrier protein] + palmitoyl-[acyl-carrier protein]  (intracellular)
   Genes: ECOK1_1202 or ECOK1_2605

7. R07951, EC 4.2.1.-
   H2O + (2E,6Z,9Z,12Z,15Z,18Z)-Tetracosahexa-2,6,9,12,15,18-enoyl-CoA ⇌ (6Z,9Z,12Z,15Z,18Z)-3-Hydroxytetracosapenta-6,9,12,15,18-enoyl-CoA  (intracellular)
   Genes: ECOK1_2622 or ECOK1_4315

8. Palmitoyl-CoA hydrolase, EC 3.1.2.2, 3.1.2.22
   H2O + palmitoyl-CoA ⇌ H(+) + palmitate + CoA  (intracellular)
   Genes: ECOK1_1408 or ECOK1_0434 or ECOK1_0483 or ECOK1_1922 or MetaCyc_GI9T_1408_MONOMER

9. Stearoyl-CoA hydrolase, EC 3.1.2.2, 3.1.2.20
   H2O + stearoyl-CoA(4-) ⇌ H(+) + CoA + stearate  (intracellular)
   Genes: ECOK1_0434 or ECOK1_0483

10. Oleoyl-CoA hydrolase, EC 3.1.2.-, 3.1.2.2, 3.1.2.20
   H2O + oleoyl-CoA(4-) ⇌ H(+) + CoA + oleate  (intracellular)
   Genes: ECOK1_0434 or ECOK1_0483

11. R07935, EC 4.2.1.-, 4.2.1.74
   H2O + (2E,6Z,9Z,12Z,15Z,18Z,21Z)-Tetracosahepta-2,6,9,12,15,18,21-enoyl- CoA ⇌ (6Z,9Z,12Z,15Z,18Z,21Z)-3-Hydroxytetracosahexa-6,9,12,15,18,21- enoyl-CoA  (intracellular)
   Genes: ECOK1_2622 or ECOK1_4315

Genes: ECOK1_1505, ECOK1_0181, ECOK1_1202, ECOK1_2605, ECOK1_1200, ECOK1_2622, ECOK1_4315, ECOK1_1408, ECOK1_0434, ECOK1_0483, ECOK1_1922, MetaCyc_GI9T_1408_MONOMER